AGORA2 Erysipelotrichaceae nov ERR1022369: Nucleotide interconversion
Organism: Erysipelotrichaceae nov ERR1022369
55 reactions and 38 genes.

1. Adenylate Kinase, EC 2.7.4.3
   AMP + ATP ⇌ 2 ADP  (cytosol)
   Genes: ERR1022369.contigs.RAST.CDS.4629

2. Adenylate Cyclase, EC 4.6.1.1
   ATP → 3,5-cyclic AMP(1-) + Diphosphate  (cytosol)
   Genes: ERR1022369.contigs.RAST.CDS.3473 or ERR1022369.contigs.RAST.CDS.3473

3. ADPribose Diphosphatase, EC 3.6.1.13
   ADPribose + H2O → AMP + 2 H+ + alpha-D-Ribose 5-phosphate  (cytosol)
   Genes: ERR1022369.contigs.RAST.CDS.517

4. Adenylosuccinate Synthase, EC 6.3.4.4
   L-aspartate + GTP + IMP → N6-(1,2-Dicarboxyethyl)-AMP + GDP + 2 H+ + phosphate  (cytosol)
   Genes: ERR1022369.contigs.RAST.CDS.3621

5. 3, 5-Bisphosphate Nucleotidase, EC 3.1.3.7, 3.1.3.97
   H2O + adenosine 3,5-bismonophosphate(4-) → AMP + phosphate  (cytosol)

6. ATPcytidine 5-Phosphotransferase, EC 2.7.1.213, 2.7.1.48
   ATP + Cytidine → ADP + CMP + H+  (cytosol)
   Genes: ERR1022369.contigs.RAST.CDS.405 or ERR1022369.contigs.RAST.CDS.391

7. cytidine kinase (GTP), EC 2.7.1.213, 2.7.1.48
   Cytidine + GTP → CMP + GDP + H+  (cytosol)
   Genes: ERR1022369.contigs.RAST.CDS.405 or ERR1022369.contigs.RAST.CDS.391

8. Cytidylate Kinase (CMP), EC 2.7.4.14, 2.7.4.25
   ATP + CMP ⇌ ADP + CDP  (cytosol)
   Genes: ERR1022369.contigs.RAST.CDS.2867 or ERR1022369.contigs.RAST.CDS.3599

9. Nucleoside-Diphosphate Kinase (ATP:CDP), EC 2.7.4.6
   ATP + CDP ⇌ ADP + CTP  (cytosol)
   Genes: ERR1022369.contigs.RAST.CDS.4218

10. ribonucleoside-triphosphate reductase (CTP), EC 1.17.4.2
   CTP + Reduced thioredoxin → dCTP + H2O + Oxidized thioredoxin  (cytosol)
   Genes: ERR1022369.contigs.RAST.CDS.3495 or ERR1022369.contigs.RAST.CDS.3382 or ERR1022369.contigs.RAST.CDS.2796

11. Nucleoside-Diphosphate Kinase (ATP:dCDP), EC 2.7.4.6
   ATP + dCDP ⇌ ADP + dCTP  (cytosol)
   Genes: ERR1022369.contigs.RAST.CDS.4218

12. Ribonucleoside-Diphosphate Reductase (CDP), EC 1.17.4.1
   CDP + Reduced thioredoxin → dCDP + H2O + Oxidized thioredoxin  (cytosol)
   Genes: ERR1022369.contigs.RAST.CDS.1703 or (ERR1022369.contigs.RAST.CDS.1705 and unknown genes or ERR1022369.contigs.RAST.CDS.1702

13. Cytidylate Kinase (dCMP), EC 2.7.4.13, 2.7.4.14, 2.7.4.25
   ATP + dCMP ⇌ ADP + dCDP  (cytosol)
   Genes: ERR1022369.contigs.RAST.CDS.3599 or ERR1022369.contigs.RAST.CDS.2867

14. Deoxyguanylate Kinase (dGMP:ATP), EC 2.7.4.12, 2.7.4.13, 2.7.4.8
   ATP + dGMP ⇌ ADP + dGDP  (cytosol)
   Genes: ERR1022369.contigs.RAST.CDS.3949 or ERR1022369.contigs.RAST.CDS.4071

15. Nucleoside-Diphosphate Kinase (ATP:dGDP), EC 2.7.4.6
   ATP + dGDP ⇌ ADP + dGTP  (cytosol)
   Genes: ERR1022369.contigs.RAST.CDS.4218

16. Nucleoside triphosphate tripolyhydrolase, EC 3.1.5.1
   dGTP + H2O → Deoxyguanosine + triphosphate(5-)  (cytosol)
   Genes: ERR1022369.contigs.RAST.CDS.2623 or ERR1022369.contigs.RAST.CDS.2747

17. adenylate kinase (Inorganic triphosphate), EC 2.7.4.3
   AMP + triphosphate(5-) ⇌ ADP + Diphosphate  (cytosol)
   Genes: ERR1022369.contigs.RAST.CDS.4629

18. Deoxyuridine Kinase (ATP:Deoxyuridine), EC 2.7.1.145, 2.7.1.21
   ATP + Deoxyuridine → ADP + dUMP + H+  (cytosol)
   Genes: ERR1022369.contigs.RAST.CDS.2101

19. Thymidylate Synthase, EC 2.1.1.45
   dUMP + 5,10-Methylenetetrahydrofolate → 7,8-Dihydrofolate + dTMP  (cytosol)

20. DTMP Kinase, EC 2.7.4.12, 2.7.4.13, 2.7.4.9
   ATP + dTMP → ADP + dTDP  (cytosol)
   Genes: ERR1022369.contigs.RAST.CDS.3487

21. Nucleoside-Diphosphate Kinase (ATP:dTDP), EC 2.7.4.6
   ATP + dTDP ⇌ ADP + dTTP  (cytosol)
   Genes: ERR1022369.contigs.RAST.CDS.4218

22. Deoxyuridine Phosphorylase, EC 2.4.2.1, 2.4.2.2, 2.4.2.3, 2.4.2.4
   Deoxyuridine + phosphate ⇌ 2-Deoxy-D-ribose 1-phosphate + uracil  (cytosol)
   Genes: (ERR1022369.contigs.RAST.CDS.2534 or ERR1022369.contigs.RAST.CDS.3276 or ERR1022369.contigs.RAST.CDS.4232 or ERR1022369.contigs.RAST.CDS.1592) or ERR1022369.contigs.RAST.CDS.3691

23. IMP Dehydrogenase, EC 1.1.1.205
   H2O + IMP + NAD+ → H+ + NADH + Xanthosine 5-phosphate  (cytosol)
   Genes: ERR1022369.contigs.RAST.CDS.111

24. GMP Synthase, EC 6.3.5.2
   ATP + L-glutamine + H2O + Xanthosine 5-phosphate → AMP + L-glutamate + GMP + 2 H+ + Diphosphate  (cytosol)
   Genes: ERR1022369.contigs.RAST.CDS.283 or ERR1022369.contigs.RAST.CDS.4272 or ERR1022369.contigs.RAST.CDS.2582

25. Guanylate Kinase (GMP:ATP), EC 2.7.4.8
   ATP + GMP ⇌ ADP + GDP  (cytosol)
   Genes: ERR1022369.contigs.RAST.CDS.3949 or ERR1022369.contigs.RAST.CDS.4071

26. guanylate kinase (GMPdATP), EC 2.7.4.8
   dATP + GMP ⇌ dADP + GDP  (cytosol)
   Genes: ERR1022369.contigs.RAST.CDS.3949 or ERR1022369.contigs.RAST.CDS.4071

27. Nucleoside-Diphosphate Kinase (ATP:dADP), EC 2.7.4.6
   ATP + dADP ⇌ ADP + dATP  (cytosol)
   Genes: ERR1022369.contigs.RAST.CDS.4218

28. ATP:AMP Phosphotransferase Ec:2.7.4.11
   ATP + dAMP(2-) ⇌ ADP + dADP  (cytosol)
   Genes: ERR1022369.contigs.RAST.CDS.4629

29. 5-Nucleotidase (GMP), EC 3.1.3.5
   GMP + H2O → Guanosine + phosphate  (cytosol)
   Genes: ERR1022369.contigs.RAST.CDS.3637

30. Guanosine ribohydrolase, EC 3.2.2.1
   Guanosine + H2O → Guanine + D-ribose  (cytosol)
   Genes: ERR1022369.contigs.RAST.CDS.1073

31. 5-Nucleotidase (XMP), EC 3.1.3.5
   H2O + Xanthosine 5-phosphate → phosphate + xanthosine  (cytosol)
   Genes: ERR1022369.contigs.RAST.CDS.3637

32. Purine-Nucleoside Phosphorylase (Xanthosine), EC 2.4.2.-, 2.4.2.1
   phosphate + xanthosine ⇌ alpha-D-Ribose 1-phosphate + Xanthine  (cytosol)
   Genes: ERR1022369.contigs.RAST.CDS.2534 or ERR1022369.contigs.RAST.CDS.3276 or ERR1022369.contigs.RAST.CDS.4232 or ERR1022369.contigs.RAST.CDS.1592

33. Purine-Nucleoside Phosphorylase (Adenosine), EC 2.4.2.1
   Adenosine + phosphate ⇌ Adenine + alpha-D-Ribose 1-phosphate  (cytosol)
   Genes: ERR1022369.contigs.RAST.CDS.2534 or ERR1022369.contigs.RAST.CDS.3276 or ERR1022369.contigs.RAST.CDS.4232 or ERR1022369.contigs.RAST.CDS.1592

34. adenine deaminase, EC 3.5.4.2
   Adenine + H2O + H+ → Hypoxanthine + Ammonium  (cytosol)
   Genes: ERR1022369.contigs.RAST.CDS.4540 or ERR1022369.contigs.RAST.CDS.1129 or ERR1022369.contigs.RAST.CDS.819

35. hypoxanthine dehydrogenase, EC 1.17.1.4
   H2O + Hypoxanthine + NAD+ → H+ + NADH + Xanthine  (cytosol)
   Genes: ERR1022369.contigs.RAST.CDS.2222 or ERR1022369.contigs.RAST.CDS.2223

36. Xanthosine hydrolase, EC 3.2.2.8
   H2O + xanthosine → D-ribose + Xanthine  (cytosol)
   Genes: ERR1022369.contigs.RAST.CDS.1073

37. Inosine hydrolase, EC 3.2.2.8
   H2O + Inosine → Hypoxanthine + D-ribose  (cytosol)
   Genes: ERR1022369.contigs.RAST.CDS.1073

38. Nucleoside-Diphosphate Kinase (ATP:GDP), EC 2.7.4.6
   ATP + GDP ⇌ ADP + GTP  (cytosol)
   Genes: ERR1022369.contigs.RAST.CDS.4218

39. Nucleoside-Diphosphate Kinase (ATP:UDP), EC 2.7.4.6
   ATP + UDP ⇌ ADP + UTP  (cytosol)
   Genes: ERR1022369.contigs.RAST.CDS.4218

40. CTP Synthase (NH3), EC 6.3.4.2
   ATP + Ammonium + UTP → ADP + CTP + 2 H+ + phosphate  (cytosol)
   Genes: ERR1022369.contigs.RAST.CDS.3618

41. UTPcytidine 5-phosphotransferase, EC 2.7.1.48
   Cytidine + UTP → CMP + H+ + UDP  (cytosol)
   Genes: ERR1022369.contigs.RAST.CDS.405 or ERR1022369.contigs.RAST.CDS.391

42. ribonucleoside-triphosphate reductase (UTP), EC 1.17.4.2
   Reduced thioredoxin + UTP → dUTP + H2O + Oxidized thioredoxin  (cytosol)
   Genes: ERR1022369.contigs.RAST.CDS.2796 or ERR1022369.contigs.RAST.CDS.3495 or ERR1022369.contigs.RAST.CDS.3382

43. Nucleoside-Diphosphate Kinase (ATP:dUDP), EC 2.7.4.6
   ATP + dUDP ⇌ ADP + dUTP  (cytosol)
   Genes: ERR1022369.contigs.RAST.CDS.4218

44. 5-Nucleotidase (dAMP), EC 3.1.3.5, 3.1.3.89
   dAMP(2-) + H2O → 2-deoxyadenosine + phosphate  (cytosol)
   Genes: ERR1022369.contigs.RAST.CDS.3637

45. 5-Nucleotidase (AMP), EC 3.1.3.5
   AMP + H2O → Adenosine + phosphate  (cytosol)
   Genes: ERR1022369.contigs.RAST.CDS.3637

46. 5-Nucleotidase (dGMP), EC 3.1.3.5, 3.1.3.89
   dGMP + H2O → Deoxyguanosine + phosphate  (cytosol)
   Genes: ERR1022369.contigs.RAST.CDS.3637

47. Ribonucleoside-Diphosphate Reductase (ADP), EC 1.17.4.1
   ADP + Reduced thioredoxin → dADP + H2O + Oxidized thioredoxin  (cytosol)
   Genes: ERR1022369.contigs.RAST.CDS.1703 or (ERR1022369.contigs.RAST.CDS.1705 and unknown genes or ERR1022369.contigs.RAST.CDS.1702

48. Ribonucleoside-Diphosphate Reductase (GDP), EC 1.17.4.1
   GDP + Reduced thioredoxin → dGDP + H2O + Oxidized thioredoxin  (cytosol)
   Genes: ERR1022369.contigs.RAST.CDS.1703 or unknown genes and ERR1022369.contigs.RAST.CDS.1705) or ERR1022369.contigs.RAST.CDS.1702

49. Ribonucleoside-Diphosphate Reductase (UDP), EC 1.17.4.1
   Reduced thioredoxin + UDP → dUDP + H2O + Oxidized thioredoxin  (cytosol)
   Genes: ERR1022369.contigs.RAST.CDS.1703 or (ERR1022369.contigs.RAST.CDS.1705 and unknown genes or ERR1022369.contigs.RAST.CDS.1702

50. ribonucleoside-triphosphate reductase (ATP), EC 1.17.4.2
   ATP + Reduced thioredoxin → dATP + H2O + Oxidized thioredoxin  (cytosol)
   Genes: ERR1022369.contigs.RAST.CDS.3495 or ERR1022369.contigs.RAST.CDS.2796 or ERR1022369.contigs.RAST.CDS.3382

51. ribonucleoside-triphosphate reductase (GTP), EC 1.17.4.2
   GTP + Reduced thioredoxin → dGTP + H2O + Oxidized thioredoxin  (cytosol)
   Genes: ERR1022369.contigs.RAST.CDS.3495 or ERR1022369.contigs.RAST.CDS.3382 or ERR1022369.contigs.RAST.CDS.2796

52. Thymidine Kinase (ATP:Thymidine), EC 2.7.1.145, 2.7.1.21
   ATP + Thymidine → ADP + dTMP + H+  (cytosol)
   Genes: ERR1022369.contigs.RAST.CDS.2101

53. uridylate kinase (UMP), EC 2.7.4.22
   ATP + UMP → ADP + UDP  (cytosol)

54. ITPcytidine 5-phosphotransferase, EC 2.7.4.14
   Cytidine + ITP(3-) → CMP + H+ + IDP(3-)  (cytosol)
   Genes: ERR1022369.contigs.RAST.CDS.2867 or ERR1022369.contigs.RAST.CDS.3599

55. Nucleoside-Diphosphate Kinase (ATP:IDP), EC 2.7.4.6
   ATP + IDP(3-) ⇌ ADP + ITP(3-)  (cytosol)
   Genes: ERR1022369.contigs.RAST.CDS.4218